Model Exported from COBRA Toolbox (emilpaulitz/PCM): MetaCyc:dTDP-beta-L-rhamnose biosynthesis
Organism: an organism or community that the file does not name
4 reactions and 1 gene.

1. Phosphoglucomutase, EC 5.4.2.2
   beta-D-glucose 6-phosphate + 0.0395889 prot_G01290 → Glucose 1-phosphate  (chloroplast)
   Genes: ATTaz_0_5G50540
   KEGG R08639; MetaNetX MNXR145962

2. Phosphoglucomutase (reversible), EC 5.4.2.2
   Glucose 1-phosphate + 0.116714 prot_G01290 → beta-D-glucose 6-phosphate  (chloroplast)
   Genes: ATTaz_0_5G50540
   KEGG R08639; MetaNetX MNXR145962

3. alpha-D-glucose 1,6-phosphomutase, EC 5.4.2.2
   2 H+, proton + Glucose 1-phosphate + 0.116714 prot_G01290 → D-Glucose 6-phosphate  (chloroplast)
   Genes: ATTaz_0_5G50540
   KEGG R08639; MetaNetX MNXR145962

4. alpha-D-glucose 1,6-phosphomutase (reversible), EC 5.4.2.2
   D-Glucose 6-phosphate + 0.0395889 prot_G01290 → 2 H+, proton + Glucose 1-phosphate  (chloroplast)
   Genes: ATTaz_0_5G50540
   KEGG R08639; MetaNetX MNXR145962